Methionine and cysteine metabolism in Porphyromonas gingivalis W83
Subsystem of AGORA 1.03 Porphyromonas gingivalis W83, a genome-scale metabolic model of Porphyromonas gingivalis W83. It holds 11 reactions and 5 genes.

1. S-adenosylhomocysteine nucleosidase reversible, EC 3.2.2.9
   S-Adenosyl-L-homocysteine + H2O <=> Adenine + S-Ribosyl-L-homocysteine  (cytosol)
   Genes: 242619.13.peg.487 and 242619.13.peg.487

2. S-ribosylhomocysteine cleavage enzyme, EC 4.4.1.21
   S-Ribosyl-L-homocysteine => 4,5-dihydroxy-2,3-pentanedione + L-homocysteine  (cytosol)
   Genes: 242619.13.peg.488

3. Cystathionine Beta-Synthase, EC 4.2.1.22
   L-homocysteine + L-serine => L-cystathionine + H2O  (cytosol)

4. Cystathionine G-Lyase, EC 4.4.1.1
   L-cystathionine + H2O => 2-Oxobutanoate + L-cysteine + Ammonium  (cytosol)

5. Cysteine Desulfhydrase, EC 4.4.1.1, 4.4.1.28, 4.4.1.8
   L-cysteine + H2O => Hydrogen sulfide + Ammonium + pyruvate  (cytosol)

6. cysteine synthase, EC 2.5.1.47, 2.5.1.65
   O-Acetyl-L-serine + Hydrogen sulfide => acetate + L-cysteine + H+  (cytosol)

7. cysteine synthase (Thiosulfate)
   O-Acetyl-L-serine + Reduced thioredoxin + thiosulfate(2-) <=> acetate + L-cysteine + H+ + Sulfite + Oxidized thioredoxin  (cytosol)

8. Methionine Adenosyltransferase, EC 2.5.1.6
   ATP + H2O + L-methionine => S-Adenosyl-L-methionine + phosphate + Diphosphate  (cytosol)
   Genes: 242619.13.peg.1870

9. methionine g lyase, EC 4.4.1.11
   H2O + L-methionine => 2-Oxobutanoate + Methanethiol + Ammonium  (cytosol)

10. Serine acetyltransferase (EC 2.3.1.30)
   Acetyl-CoA + L-serine => O-Acetyl-L-serine + CoA  (cytosol)
   Genes: 242619.13.peg.2

11. L-Serine Ammonia-Lyase Ec:4.3.1.17
   L-serine => Ammonium + pyruvate  (cytosol)
   Genes: 242619.13.peg.80

Genes: 242619.13.peg.487, 242619.13.peg.1870, 242619.13.peg.488, 242619.13.peg.2, 242619.13.peg.80